MGYG000316505.gff (ParkinsonLab/ChickenGIT_modeling): L-arginine degradation X (arginine monooxygenase pathway)
Organism: an organism or community that the file does not name
7 reactions and 1 gene.

reaction | equation | compartment | EC | gene rule | PMID
rxn00231_c0: Acetamide amidohydrolase | H2O + Acetamide => NH3 + Acetate | cytosol | 3.5.1.4 | MGYG000316505_3_18617_17217 | -
rxn01843_c0: 2-phenylacetamide amidohydrolase | H2O + H+ + 2-Phenylacetamide => NH3 + PACT | cytosol | 3.5.1.4 | MGYG000316505_3_18617_17217 | -
rxn02222_c0: Indole-3-acetamide amidohydrolase | H2O + Indole-3-acetamide => NH3 + Indoleacetate | cytosol | 3.5.1.4 | MGYG000316505_3_18617_17217 | -
rxn02275_c0: 4-Guanidinobutanamide amidohydrolase | H2O + 4-Guanidinobutanamide => NH3 + 4-Guanidinobutanoate | cytosol | 3.5.1.4 | MGYG000316505_3_18617_17217 | -
rxn03839_c0: AMID5 | H2O + Acrylamide => NH3 + Acrylate | cytosol | 3.5.1.4 | MGYG000316505_3_18617_17217 | -
rxn03869_c0: Acylamide aminohydrolase | H2O + Benzamide => NH3 + Benzoate | cytosol | 3.5.1.4 | MGYG000316505_3_18617_17217 | -
rxn06522_c0: Monocarboxylic acid amide amidohydrolase | H2O + Monocarboxylic acid amide => NH3 + Carboxylic acid | cytosol | 3.5.1.4 | MGYG000316505_3_18617_17217 | -